Pathway: Sulfur cycle - Tateyamaria sp. SN6-1
KEGG pathway taty01320
Organism: Tateyamaria sp. SN6-1 (Prokaryotes > Bacteria > Alphaproteobacteria > Tateyamaria)
Genes are placed on KEGG's reference pathway by orthology. The organism may not use every step.
Only part of this genome's gene assignments is listed here.
Class: Pathway map

Sulfur is one of the six most common chemical elements CHNOPS that constitute living organisms. This map shows a biogeochemical cycle of sulfur compounds and how different microorganisms are responsible for chemical transformations under different environments including atmospheric, hydrospheric and lithospheric environments. Details of chemical reactions and responsible enzymes are shown in map00920 for Sulfur metabolism. Here chemical transformations are represented by KEGG modules, including sulfur reduction from elemental sulfur to hydrogen sulfide by sulfur-reducing bacteria and archaea, sulfide oxidation from hydrogen sulfide to elemental sulfur by sulfur-oxidizing phototrophs, sulfur oxidataion from thiosulfate to sulfate by sulfur-oxidizing chemotrophs, dissimilatory sulfate reduction by sulfate-reducing bacteria and archaea, and assimilatory sulfate reduction by both prokaryotes and eukaryotes excluding animals.

Reactions:
Links S,S-Dimethyl-beta-propiothetin and Acrylic acid + Dimethyl sulfide. S,S-Dimethyl-beta-propiothetin <=> Dimethyl sulfide + Acrylic acid (R02574, EC 4.4.1.3). Catalysed by dimethylpropiothetin dethiomethylase: dddP (ACERHN_17025).

Modules complete in this genome:
Cysteine biosynthesis, serine => cysteine (M00021)
